Butanoate metabolism in an organism or community that the file does not name
Subsystem of A3R12 (sirno/niche_expansion_data), a genome-scale metabolic model of an organism or community that the file does not name. It holds 3 reactions and 1 gene.
The model file names no subsystems; reactions are grouped by the subsystem or pathway that their identifiers have in BiGG, VMH, KEGG or MetaCyc, so a group may be only a fragment of its pathway.

1. Acetoin dehydrogenase (ACTD), EC 1.1.1.303
   NAD+ + R Acetoin => H+ + NADH + Diacetyl  (cytosol)
   Genes: SEED_fig_6666666_304701_peg_3642

2. Acetoin dehydrogenase (ACTDa)
   NADP+ + R Acetoin => H+ + NADPH + Diacetyl  (cytosol)
   Genes: SEED_fig_6666666_304701_peg_3642

3. HCO3 equilibration reaction (HCO3E), EC 4.2.1.1
   CO2 + H2O <=> H+ + Bicarbonate  (cytosol)
   Genes: none (spontaneous)